aerobic respiration II (cytochrome c) (yeast) in an organism or community that the file does not name
Subsystem of C_beijerinckii_791 (DriesClose/Validation-PaRMMoSaHN), a genome-scale metabolic model of an organism or community that the file does not name. It holds 7 reactions and 12 genes.

1. NADH:ubiquinone oxidoreductase, EC 7.1.1.2, 1.6.5.3
   H+ + NADH + Q => NAD + QH2  (cytosol)
   Genes: (HFBJIN_12790 and HFBJIN_15510 and HFBJIN_15515 and HFBJIN_15520 and HFBJIN_15540 and HFBJIN_20885) or HFBJIN_11105

2. fumarate reductase, EC 1.3.5.4
   Fumarate + Menaquinol 8 => Succinate + Menaquinone 8  (cytosol)
   Genes: HFBJIN_04425 and (HFBJIN_10700 or HFBJIN_10705) and HFBJIN_19330 and HFBJIN_21305

3. fumarate reductase complex (i.e. FRD, involved in anaerobic respiration, repressed in aerobic respiration), EC 1.3.5.1
   Succinate + Ubiquinone-8 => Fumarate + Ubiquinol-8  (cytosol)
   Genes: HFBJIN_04425

4. fumarate reductase, EC 1.3.5.4
   Fumarate + 2-Demethylmenaquinol 8 => Succinate + 2-Demethylmenaquinone 8  (cytosol)
   Genes: HFBJIN_04425 and (HFBJIN_10700 or HFBJIN_10705) and HFBJIN_19330 and HFBJIN_21305

5. Succinic dehydrogenase, EC 1.3.5.1
   Succinate + Ubiquinone-6 => Fumarate + Ubiquinol-6  (cytosol)
   Genes: HFBJIN_04425

6. succinate dehydrogenase (menaquinol 7:0 proton), EC 1.3.5.4
   Fumarate [cytosol] + mql7 [extracellular space] <=> Succinate [cytosol] + Menaquinone 7 [extracellular space]
   Genes: HFBJIN_04425 and (HFBJIN_10700 or HFBJIN_10705) and HFBJIN_19330 and HFBJIN_21305

7. succinate dehydrogenase (methylmenaquinol 7: 0proton), EC 1.3.5.4
   Fumarate [cytosol] + methymenaquinol 7 [extracellular space] => Succinate [cytosol] + methylmenaquinone 7 [extracellular space]
   Genes: HFBJIN_04425 and (HFBJIN_10700 or HFBJIN_10705) and HFBJIN_19330 and HFBJIN_21305